One subsystem of Arthrobacter_CORRECTED (javiersolerasanchez/TFG_MicrobialCommunity), a genome-scale metabolic model of an organism or community that the file does not name: 5 reactions.
The model file names no subsystems; reactions are grouped by the subsystem or pathway that their identifiers have in BiGG, VMH, KEGG or MetaCyc, so a group may be only a fragment of its pathway.

- 2-Aminoadipate 6-semialdehyde <-> H2O + H+ + delta1-Piperideine-6-L-carboxylate in the cytosol_0. 2-Aminoadipate 6-semialdehyde (EC 1.4.1.18), no gene assigned.
- H2O [cytosol_0] + Cocaine [cytosol] <-> H+ [cytosol_0] + Benzoate [cytosol_0] + Methyl ecgonine [cytosol]. Reaction Added from: gene association: original name:carboxylesterase added from:Arthrobacter_aurescens_TC1_SEED_model (EC 3.1.1.1, 3.1.1.84), no gene assigned.
- H2O [cytosol_0] + Methyl ecgonine [cytosol] -> H+ [cytosol_0] + Methanol [cytosol_0] + Ecgonine [cytosol]. rxn04560 (EC 3.1.1.-), no gene assigned.
- H2O [cytosol_0] + O2 [cytosol_0] + Cadaverine [cytosol] <-> NH3 [cytosol_0] + H2O2 [cytosol_0] + 5-Aminopentanal [cytosol]. Reaction Added from: gene association: original name:diamine oxidase added from:Arthrobacter_aurescens_TC1_SEED_model (EC 1.4.3.21), no gene assigned.
- O2 [cytosol_0] + N-Methylputrescine [cytosol] <-> NH3 [cytosol_0] + H2O2 [cytosol_0] + 1-Methylpyrrolinium [cytosol]. Reaction Added from: gene association: original name:Amine:oxygen oxidoreductase (deaminating) (copper-containing) added from:Arthrobacter_aurescens_TC1_SEED_model (EC 1.4.3.21), no gene assigned.

Subsystem: Tropane, piperidine and pyridine alkaloid biosynthesis